One subsystem of BV (cumbof/muODE), a genome-scale metabolic model of an organism or community that the file does not name: 15 reactions and 12 genes.

1. chitobiose N-acetylglucosaminohydrolase, EC 3.2.1.52
   H2O + Chitobiose => 2 N-Acetyl-D-glucosamine  (cytosol)
   Genes: CP000139_1_1216 or CP000139_1_2225 or CP000139_1_3278 or CP000139_1_4163 or CP000139_1_4165 or CP000139_1_551 or CP000139_1_89

2. Phosphoenolpyruvate:UDP-N-acetyl-D-glucosamine 1-carboxyvinyl-transferase, EC 2.5.1.7
   Phosphoenolpyruvate + UDP-N-acetylglucosamine => Phosphate + UDP-N-acetylglucosamine enolpyruvate  (cytosol)
   Genes: CP000139_1_1677

3. UDP-N-acetylmuramate:NADP+ oxidoreductase, EC 1.3.1.98
   H+ + NADH + UDP-N-acetylglucosamine enolpyruvate => NAD + UDP-MurNAc  (cytosol)
   Genes: CP000139_1_2255

4. UDP-N-acetylmuramate:NADP+ oxidoreductase, EC 1.3.1.98
   H+ + NADPH + UDP-N-acetylglucosamine enolpyruvate => NADP + UDP-MurNAc  (cytosol)
   Genes: CP000139_1_2255

5. beta-D-Galactosyl-1,4-beta-D-glucosylceramide N-acetylhexosaminohydrolase, EC 3.2.1.52
   H2O + GA2 => LacCer + N-Acetyl-D-chondrosamine  (cytosol)
   Genes: CP000139_1_1216 or CP000139_1_2225 or CP000139_1_3278 or CP000139_1_4163 or CP000139_1_4165 or CP000139_1_551 or CP000139_1_89

6. Trihexosylceramide N-acetylhexosaminohydrolase, EC 3.2.1.52
   H2O + Globoside => N-Acetyl-D-chondrosamine + Trihexosylceramide  (cytosol)
   Genes: CP000139_1_1216 or CP000139_1_2225 or CP000139_1_3278 or CP000139_1_4163 or CP000139_1_4165 or CP000139_1_551 or CP000139_1_89

7. N-Acetyl-D-galactosamine 6-phosphate amidohydrolase, EC 3.5.1.25
   H2O + N-Acetyl-D-galactosamine 6-phosphate <=> Acetate + D-Galactosamine 6-phosphate  (cytosol)
   Genes: CP000139_1_4160 or CP000139_1_60

8. N-Acetyl-D-galactosaminyl-(N-acetylneuraminyl)-D-galactosyl-D- glucosylceramide N-acetylhexosaminohydrolase, EC 3.2.1.52
   H2O + GM2 => N-Acetyl-D-chondrosamine + GM3  (cytosol)
   Genes: CP000139_1_1216 or CP000139_1_2225 or CP000139_1_3278 or CP000139_1_4163 or CP000139_1_4165 or CP000139_1_551 or CP000139_1_89

9. N-acetylmuramate 6-phosphate hydro-lyase (N-acetyl-D-glucosamine 6-phosphate forming), EC 4.2.1.126
   H2O + MurNAc 6-phosphate => H+ + D-Lactate + N-Acetyl-D-glucosamine 6-phosphate  (cytosol)
   Genes: CP000139_1_2614

10. N-Acetyl-D-glucosamine-6-phosphate amidohydrolase, EC 3.5.1.25
   H2O + N-Acetyl-D-glucosamine 6-phosphate => Acetate + D-Glucosamine phosphate  (cytosol)
   Genes: CP000139_1_4160 or CP000139_1_60

11. chitobiose N-acetylglucosaminohydrolase, EC 3.2.1.52
   H2O + Chitobiose => 2 N-Acetyl-beta-D-glucosamine  (cytosol)
   Genes: CP000139_1_1216 or CP000139_1_2225 or CP000139_1_3278 or CP000139_1_4163 or CP000139_1_4165 or CP000139_1_551 or CP000139_1_89

12. beta-D-Galactosyl-1,4-beta-D-glucosylceramide N-acetylhexosaminohydrolase, EC 3.2.1.52
   H2O + GA2 => LacCer + N-Acetyl-beta-D-galactosamine  (cytosol)
   Genes: CP000139_1_1216 or CP000139_1_2225 or CP000139_1_3278 or CP000139_1_4163 or CP000139_1_4165 or CP000139_1_551 or CP000139_1_89

13. Trihexosylceramide N-acetylhexosaminohydrolase, EC 3.2.1.52
   H2O + Globoside => Trihexosylceramide + N-Acetyl-beta-D-galactosamine  (cytosol)
   Genes: CP000139_1_1216 or CP000139_1_2225 or CP000139_1_3278 or CP000139_1_4163 or CP000139_1_4165 or CP000139_1_551 or CP000139_1_89

14. N-Acetyl-D-galactosaminyl-(N-acetylneuraminyl)-D-galactosyl-D- glucosylceramide N-acetylhexosaminohydrolase, EC 3.2.1.52
   H2O + GM2 => GM3 + N-Acetyl-beta-D-galactosamine  (cytosol)
   Genes: CP000139_1_1216 or CP000139_1_2225 or CP000139_1_3278 or CP000139_1_4163 or CP000139_1_4165 or CP000139_1_551 or CP000139_1_89

15. N-acetylmuramate 6-phosphate hydro-lyase (N-acetyl-D-glucosamine 6-phosphate forming), EC 4.2.1.126
   H2O + 2-acetamido-3-O-[(1R)-1-carboxylatoethyl]-2-deoxy-6-O-phosphonato-beta-D-glucopyranose => D-Lactate + N-Acetyl-D-glucosamine 6-phosphate  (cytosol)
   Genes: CP000139_1_2614

Genes: CP000139_1_1216, CP000139_1_2225, CP000139_1_3278, CP000139_1_4163, CP000139_1_4165, CP000139_1_551, CP000139_1_89, CP000139_1_1677, CP000139_1_4160, CP000139_1_60, CP000139_1_2255, CP000139_1_2614

Subsystem: peptidoglycan recycling I